Cardiolipin Biosynthesis CL(18:1(9Z)/18:4(6Z,9Z,12Z,15Z)/18:2(9Z,12Z)/22:6(4Z,7Z,10Z,13Z,16Z,19Z)) (SMP0215028)

Organism: Homo sapiens
Category: Metabolite Pathway / Metabolic

Summary
Cardiolipin (CL) is an important component of the inner mitochondrial membrane where it constitutes about 20% of the total lipid composition. It is essential for the optimal function of numerous enzymes that are involved in mitochondrial energy metabolism (Wikipedia). Cardiolipin biosynthesis occurs mainly in the mitochondria, but there also exists an alternative synthesis route for CDP-diacylglycerol that takes place in the endoplasmic reticulum. This second route may supplement this pathway. All membrane-localized enzymes are coloured dark green in the image. First, dihydroxyacetone phosphate (or glycerone phosphate) from glycolysis is used by the cytosolic enzyme glycerol-3-phosphate dehydrogenase [NAD(+)] to synthesize sn-glycerol 3-phosphate. Second, the mitochondrial outer membrane enzyme glycerol-3-phosphate acyltransferase esterifies an acyl-group to the sn-1 position of sn-glycerol 3-phosphate to form 1-acyl-sn-glycerol 3-phosphate (lysophosphatidic acid or LPA). Third, the enzyme 1-acyl-sn-glycerol-3-phosphate acyltransferase converts LPA into phosphatidic acid (PA or 1,2-diacyl-sn-glycerol 3-phosphate) by esterifying an acyl-group to the sn-2 position of the glycerol backbone. PA is then transferred to the inner mitochondrial membrane to continue cardiolipin synthesis. Fourth, magnesium-dependent phosphatidate cytidylyltransferase catalyzes the conversion of PA into CDP-diacylglycerol. Fifth, CDP-diacylglycerol--glycerol-3-phosphate 3-phosphatidyltransferase synthesizes phosphatidylglycerophosphate (PGP). Sixth, phosphatidylglycerophosphatase and protein-tyrosine phosphatase dephosphorylates PGP to form phosphatidylglycerol (PG). Last, cardiolipin synthase catalyzes the synthesis of cardiolipin by transferring a phosphatidyl group from a second CDP-diacylglycerol to PG. It requires a divalent metal cation cofactor.

Proteins
Glycerol-3-phosphate dehydrogenase [NAD(+)], cytoplasmic (GPD1, P21695); 1-Acyl-sn-glycerol-3-phosphate acyltransferase epsilon (AGPAT5, Q9NUQ2); Phosphatidate cytidylyltransferase 2 (CDS2, O95674); CDP-diacylglycerol--glycerol-3-phosphate 3-phosphatidyltransferase, mitochondrial (PGS1, Q32NB8); Phosphatidylglycerophosphatase and protein-tyrosine phosphatase 1 (PTPMT1, Q8WUK0); Cardiolipin synthase (CRLS1, Q9UJA2); Glycerol-3-phosphate acyltransferase

Genes in the diagram
GPAM

Metabolites
CDP-DG(18:2(9Z,12Z)/22:6(4Z,7Z,10Z,13Z,16Z,19Z)); Coenzyme A; Cytidine monophosphate; Cytidine triphosphate; Dihydroxyacetone phosphate; Glycerol 3-phosphate; Hydrogen Ion; LysoPA(18:1(9Z)/0:0); NAD; NADH; Oleoyl-CoA; PA(18:1(9Z)/18:4(6Z,9Z,12Z,15Z)); PG(16:0/16:0); Phosphate; Pyrophosphate; Stearidonoyl-CoA; Water

Reactions among these elements
1. Dihydroxyacetone phosphate + NADH => Glycerol 3-phosphate + NAD; catalyst: Glycerol-3-phosphate dehydrogenase [NAD(+)], cytoplasmic (GPD1)
2. Oleoyl-CoA + Glycerol 3-phosphate => Coenzyme A + LysoPA(18:1(9Z)/0:0); catalyst: Glycerol-3-phosphate acyltransferase (GPAM), glycerol-3-phosphate acyltransferase
3. LysoPA(18:1(9Z)/0:0) + Stearidonoyl-CoA => Coenzyme A + PA(18:1(9Z)/18:4(6Z,9Z,12Z,15Z)); catalyst: 1-Acyl-sn-glycerol-3-phosphate acyltransferase epsilon

References
PMID 16678169, PMID 21173190, PMID 22409430, PMID 18238778, PMID 24549054, PMID 7772607, PMID 14702039, PMID 17974005